One subsystem of Path2Models BMID000000142323, a genome-scale metabolic model of Alteromonas macleodii (strain Balearic Sea AD45): 23 reactions and 10 genes.
The model assigns no subsystems; reactions are grouped by the KEGG pathway of their KEGG reaction, so a group may be only a fragment of its pathway. Arrows are two-way because the pipeline did not curate directions.

1. alpha-D-Glucose 1-phosphate 1,6-phosphomutase, EC 5.4.2.10, 5.4.2.2, 5.4.2.5, 5.4.2.6, 5.4.2.8
   alpha-D-glucose 6-phosphate(2-) <-> alpha-D-glucose 1-phosphate(2-)  (intracellular)
   Genes: AMBAS45_07305
   KEGG R00959

2. UTP:alpha-D-glucose-1-phosphate uridylyltransferase, EC 2.7.7.9
   H(+) + diphosphate(3-) + UDP-D-glucose(2-) <-> H(+) + UTP (3-) + alpha-D-glucose 1-phosphate(2-)  (intracellular)
   Genes: AMBAS45_04610
   KEGG R00289

3. UDP-glucose:alpha-D-galactose-1-phosphate uridylyltransferase, EC 2.7.7.12
   alpha-D-galactose 1-phosphate(2-) + UDP-D-glucose(2-) <-> alpha-D-glucose 1-phosphate(2-) + UDP-alpha-D-galactose  (intracellular)
   Genes: AMBAS45_00925
   KEGG R00955

4. UDP-glucose 4-epimerase, EC 5.1.3.2
   UDP-D-glucose(2-) <-> UDP-alpha-D-galactose  (intracellular)
   Genes: AMBAS45_04555
   KEGG R00291

5. UTP:alpha-D-galactose-1-phosphate uridylyltransferase, EC 2.7.7.10
   H(+) + diphosphate(3-) + UDP-alpha-D-galactose <-> H(+) + UTP (3-) + alpha-D-galactose 1-phosphate(2-)  (intracellular)
   Genes: AMBAS45_00925
   KEGG R00502

6. ATP:D-galactose 1-phosphotransferase, EC 2.7.1.6
   H(+) + alpha-D-galactose 1-phosphate(2-) + ADP <-> ATP + D-galactopyranose  (intracellular)
   Genes: AMBAS45_00930
   KEGG R01092

7. R03634, EC 3.2.1.22
   raffinose + D-galactopyranose <-> stachyose + H2O  (intracellular)
   Genes: AMBAS45_00960
   KEGG R03634, R06152

8. R05549, EC 3.2.1.22
   melibiose + D-galactopyranose <-> manninotriose + H2O  (intracellular)
   Genes: AMBAS45_00960
   KEGG R05549, R06096

9. Raffinose galactohydrolase, EC 3.2.1.22
   H2O + raffinose <-> sucrose + D-galactopyranose  (intracellular)
   Genes: AMBAS45_00960
   KEGG R01103, R06070

10. Galactosylglycerol galactohydrolase, EC 3.2.1.22
   H2O + 3-beta-D-galactosyl-sn-glycerol <-> alditol + D-galactopyranose  (intracellular)
   Genes: AMBAS45_00960
   KEGG R01104

11. Epimelibiose galactohydrolase, EC 3.2.1.22
   H2O + Epimelibiose <-> D-mannopyranose + D-galactopyranose  (intracellular)
   Genes: AMBAS45_00960
   KEGG R01329, R06142

12. Melibiitol galactohydrolase, EC 3.2.1.22
   H2O + 1-O-β-D-glucopyranosyl-D-mannitol <-> D-glucitol + D-galactopyranose  (intracellular)
   Genes: AMBAS45_00960
   KEGG R02926

13. 3-O-alpha-D-Galactosyl-1D-myo-inositol galactohydrolase, EC 3.2.1.22
   H2O + alpha-D-galactosyl-(1->3)-1D-myo-inositol <-> myo-inositol + D-galactopyranose  (intracellular)
   Genes: AMBAS45_00960
   KEGG R01194, R06093

14. Lactose galactohydrolase, EC 3.2.1.108, 3.2.1.23
   H2O + lactose <-> D-galactopyranose + alpha-D-glucose  (intracellular)
   Genes: AMBAS45_01150
   KEGG R01678, R06098

15. ATP:alpha-D-glucose 6-phosphotransferase, EC 2.7.1.1, 2.7.1.2
   H(+) + alpha-D-glucose 6-phosphate(2-) + ADP <-> ATP + alpha-D-glucose  (intracellular)
   Genes: AMBAS45_11800
   KEGG R01786

16. alpha-D-Glucose 6-phosphate phosphohydrolase, EC 3.1.3.9
   H2O + alpha-D-glucose 6-phosphate(2-) <-> phosphate + alpha-D-glucose  (intracellular)
   Genes: AMBAS45_11800
   KEGG R01788

17. Galactan galactohydrolase, EC 3.2.1.23
   H2O + galactan <-> galactan + D-galactopyranose  (intracellular)
   Genes: AMBAS45_01150
   KEGG R01105, R06202

18. melibiose galactohydrolase, EC 3.2.1.20, 3.2.1.22
   melibiose + H2O <-> D-glucopyranose + D-galactopyranose  (intracellular)
   Genes: AMBAS45_00960
   KEGG R01101, R06091

19. sucrose glucohydrolase, EC 3.2.1.10, 3.2.1.20, 3.2.1.26, 3.2.1.48
   sucrose + H2O <-> beta-D-fructofuranose + D-glucopyranose  (intracellular)
   Genes: AMBAS45_19140
   KEGG R00801, R06087

20. UTP:D-Tagatose 6-phosphate 1-phosphotransferase, EC 2.7.1.11
   2 H(+) + D-tagatose 1,6-bisphosphate + UDP <-> UTP (3-) + D-tagatofuranose 6-phosphate(2-)  (intracellular)
   Genes: AMBAS45_09875
   KEGG R03238

21. ATP:D-tagatose-6-phosphate 1-phosphotransferase, EC 2.7.1.11, 2.7.1.144, 2.7.1.145, 2.7.1.56
   H(+) + D-tagatose 1,6-bisphosphate + ADP <-> ATP + D-tagatofuranose 6-phosphate(2-)  (intracellular)
   Genes: AMBAS45_09875
   KEGG R03236

22. CTP:D-Tagatose 6-phosphate 1-phosphotransferase, EC 2.7.1.11
   2 H(+) + D-tagatose 1,6-bisphosphate + CDP <-> CTP(3-) + D-tagatofuranose 6-phosphate(2-)  (intracellular)
   Genes: AMBAS45_09875
   KEGG R03237

23. ITP:D-Tagatose 6-phosphate 1-phosphotransferase, EC 2.7.1.11
   2 H(+) + D-tagatose 1,6-bisphosphate + IDP <-> ITP(3-) + D-tagatofuranose 6-phosphate(2-)  (intracellular)
   Genes: AMBAS45_09875
   KEGG R03239

Genes: AMBAS45_07305, AMBAS45_11800, AMBAS45_04610, AMBAS45_00960, AMBAS45_09875, AMBAS45_19140, AMBAS45_01150, AMBAS45_04555, AMBAS45_00925, AMBAS45_00930

Subsystem: Galactose metabolism